Pantothenate and CoA biosynthesis in Campylobacter jejuni subsp. jejuni NCTC 11168 = ATCC 700819
Subsystem of Campylobacter_jejuni_subsp._jejuni_NCTC_11168_SEED_model (dengxiao01/model_contorl), a genome-scale metabolic model of Campylobacter jejuni subsp. jejuni NCTC 11168 = ATCC 700819. It holds 3 reactions and 2 genes.
The model file names no subsystems; reactions are grouped by the subsystem or pathway that their identifiers have in BiGG, VMH, KEGG or MetaCyc, so a group may be only a fragment of its pathway.

1. mnxr173045c3, EC 1.1.1.383, 1.1.1.86
   (2S)-2-acetolactate + H(+) + NADPH ⇌ NADP(+) + (2R)-2,3-dihydroxy-3-methylbutanoate  (cytoplasm)
   Genes: peg.593
   Rhea 22068, 22069; KEGG R03051, R04439; MetaNetX MNXR173045

2. mnxr152859c3, EC 2.7.8.-, 2.7.8.7
   adenosine 3',5'-bisphosphate + ACP ⇌ apo-ACP + CoA  (cytoplasm)
   Genes: peg.1328
   MetaNetX MNXR152859

3. mnxr152861c3, EC 3.1.4.14
   apo-ACP + (R)-4'-phosphopantetheine ⇌ ACP + H2O  (cytoplasm)
   MetaNetX MNXR152861

Genes: peg.1328, peg.593